Chloroalkane and chloroalkene degradation - Variovorax sp. EBFNA2
KEGG pathway vae00625
Organism: Variovorax sp. EBFNA2 (Prokaryotes > Bacteria > Betaproteobacteria > Variovorax)
Derived from the reference map by orthology, which does not show that the pathway is active here.
Only part of this genome's gene assignments is listed here.
Class: Metabolism > Xenobiotics biodegradation and metabolism

[Reactions]
1,2-Dichloroethane => 2-Chloroethanol. 1,2-Dichloroethane + H2O <=> 2-Chloroethanol + Hydrochloric acid (R05284, EC 3.8.1.5). Catalysed by haloalkane dehalogenase: tadA (RZE79_14605).
trans-1,3-Dichloropropene => trans-3-Chloro-2-propene-1-ol. trans-1,3-Dichloropropene + H2O <=> trans-3-Chloro-2-propene-1-ol + Hydrochloric acid (R05367, EC 3.8.1.5). Catalysed by haloalkane dehalogenase: tadA.
trans-3-Chloro-2-propene-1-ol => trans-3-Chloroallyl aldehyde. trans-3-Chloro-2-propene-1-ol + NAD+ <=> trans-3-Chloroallyl aldehyde + NADH + H+ (R05233, EC 1.1.1.1). Catalysed by alcohol dehydrogenase, propanol-preferring: RZE79_31040, RZE79_33035, adhP (RZE79_33095).
cis-1,3-Dichloropropene => cis-3-Chloro-2-propene-1-ol. cis-1,3-Dichloropropene + H2O <=> cis-3-Chloro-2-propene-1-ol + Hydrochloric acid (R05368, EC 3.8.1.5). Catalysed by haloalkane dehalogenase: tadA.
cis-3-Chloro-2-propene-1-ol => cis-3-Chloroallyl aldehyde. cis-3-Chloro-2-propene-1-ol + NAD+ <=> cis-3-Chloroallyl aldehyde + NADH + H+ (R05234, EC 1.1.1.1). Catalysed by alcohol dehydrogenase, propanol-preferring: RZE79_31040, RZE79_33035, adhP.
